Aminobenzoate degradation in Borrelia recurrentis A1
Subsystem of 412418.11 (emmamglass/PATHGENN), a genome-scale metabolic model of Borrelia recurrentis A1. It holds 3 reactions and 3 genes.
The model file names no subsystems; reactions are grouped by the subsystem or pathway that their identifiers have in BiGG, VMH, KEGG or MetaCyc, so a group may be only a fragment of its pathway.
Identifiers like pstg:E8M01_18255 are KEGG genes, often of other species, which seem to stand in for this genome's matching genes.

1. vanillin:NAD oxidoreductase, EC 1.2.1.67
   Vanillin + H2O + NAD <-> Vanillate + NADH + 2 H+  (cytosol)
   Genes: pstg:E8M01_18255

2. Benzoyl phosphate phosphohydrolase, EC 3.6.1.7
   Benzoyl phosphate + H2O -> Benzoate + Phosphate + H+  (cytosol)
   Genes: bdu:BDU_13012

3. Acylamide aminohydrolase, EC 3.5.1.4
   Benzamide + H2O -> NH3 + Benzoate  (cytosol)
   Genes: lagg:B0E33_10030

Genes: pstg:E8M01_18255, bdu:BDU_13012, lagg:B0E33_10030